Biotin metabolism in Eggerthella sp. CAG:1427 (metagenomic species pangenome msp_1217)
Subsystem of Gut microbiome atlas model msp_1217, a genome-scale metabolic model of Eggerthella sp. CAG:1427 (metagenomic species pangenome msp_1217). It holds 3 reactions.
The model file names no subsystems; reactions are grouped by the subsystem or pathway that their identifiers have in BiGG, VMH, KEGG or MetaCyc, so a group may be only a fragment of its pathway.

1. Biotin:CoA ligase (AMP-forming) (rxn00792), EC 6.2.1.11, 6.3.4.9, 6.3.4.10, 6.3.4.11, 6.3.4.15
   PPi + Biotinyl-5-AMP => ATP + H+ + BIOT  (cytosol)

2. 6-Carboxyhexanoyl-CoA:L-alanine C-carboxyhexanoyltransferase (rxn02297), EC 2.3.1.47
   L-Alanine + H+ + Pimeloyl-CoA => CoA + CO2 + 8-Amino-7-oxononanoate  (cytosol)

3. Biotinyl-5'-AMP:apo-[carboxylase] ligase (AMP-forming) (rxn06864), EC 6.3.4.9, 6.3.4.10, 6.3.4.11, 6.3.4.15
   Biotinyl-5-AMP + Apo-[carboxylase] => AMP + Holo-[carboxylase]  (cytosol)